# Cardiolipin Biosynthesis CL(16:0/21:0/a-21:0/i-24:0) (SMP0207779)

Organism: Homo sapiens
Category: Metabolite Pathway / Metabolic

## Description
Cardiolipin (CL) is an important component of the inner mitochondrial membrane where it constitutes about 20% of the total lipid composition. It is essential for the optimal function of numerous enzymes that are involved in mitochondrial energy metabolism (Wikipedia). Cardiolipin biosynthesis occurs mainly in the mitochondria, but there also exists an alternative synthesis route for CDP-diacylglycerol that takes place in the endoplasmic reticulum. This second route may supplement this pathway. All membrane-localized enzymes are coloured dark green in the image. First, dihydroxyacetone phosphate (or glycerone phosphate) from glycolysis is used by the cytosolic enzyme glycerol-3-phosphate dehydrogenase [NAD(+)] to synthesize sn-glycerol 3-phosphate. Second, the mitochondrial outer membrane enzyme glycerol-3-phosphate acyltransferase esterifies an acyl-group to the sn-1 position of sn-glycerol 3-phosphate to form 1-acyl-sn-glycerol 3-phosphate (lysophosphatidic acid or LPA). Third, the enzyme 1-acyl-sn-glycerol-3-phosphate acyltransferase converts LPA into phosphatidic acid (PA or 1,2-diacyl-sn-glycerol 3-phosphate) by esterifying an acyl-group to the sn-2 position of the glycerol backbone. PA is then transferred to the inner mitochondrial membrane to continue cardiolipin synthesis. Fourth, magnesium-dependent phosphatidate cytidylyltransferase catalyzes the conversion of PA into CDP-diacylglycerol. Fifth, CDP-diacylglycerol--glycerol-3-phosphate 3-phosphatidyltransferase synthesizes phosphatidylglycerophosphate (PGP). Sixth, phosphatidylglycerophosphatase and protein-tyrosine phosphatase dephosphorylates PGP to form phosphatidylglycerol (PG). Last, cardiolipin synthase catalyzes the synthesis of cardiolipin by transferring a phosphatidyl group from a second CDP-diacylglycerol to PG. It requires a divalent metal cation cofactor.

## Proteins
Glycerol-3-phosphate dehydrogenase [NAD(+)], cytoplasmic (GPD1, P21695); 1-Acyl-sn-glycerol-3-phosphate acyltransferase epsilon (AGPAT5, Q9NUQ2); Phosphatidate cytidylyltransferase 2 (CDS2, O95674); CDP-diacylglycerol--glycerol-3-phosphate 3-phosphatidyltransferase, mitochondrial (PGS1, Q32NB8); Phosphatidylglycerophosphatase and protein-tyrosine phosphatase 1 (PTPMT1, Q8WUK0); Cardiolipin synthase (CRLS1, Q9UJA2); Glycerol-3-phosphate acyltransferase

## Genes in the diagram
GPAM

## Metabolites
CDP-DG(a-21:0/i-24:0); Coenzyme A; Cytidine monophosphate; Cytidine triphosphate; Dihydroxyacetone phosphate; Glycerol 3-phosphate; Heneicosanoyl-CoA; Hydrogen Ion; LysoPA(16:0/0:0); NAD; NADH; PG(16:0/16:0); Phosphate; Pyrophosphate; Water

## Reactions among these elements
1. Dihydroxyacetone phosphate + NADH => Glycerol 3-phosphate + NAD; catalysed by Glycerol-3-phosphate dehydrogenase [NAD(+)], cytoplasmic (GPD1)

## References
PMID 16678169, PMID 21173190, PMID 22409430, PMID 16460752, PMID 24549054, PMID 7772607, PMID 14702039, PMID 17974005